Cardiolipin Biosynthesis CL(10:0/10:0/19:0/i-20:0) (SMP0175540, PW177232)

Organism: Homo sapiens
Category: Metabolite Pathway / Metabolic

Description
Cardiolipin (CL) is an important component of the inner mitochondrial membrane where it constitutes about 20% of the total lipid composition. It is essential for the optimal function of numerous enzymes that are involved in mitochondrial energy metabolism (Wikipedia). Cardiolipin biosynthesis occurs mainly in the mitochondria, but there also exists an alternative synthesis route for CDP-diacylglycerol that takes place in the endoplasmic reticulum. This second route may supplement this pathway. All membrane-localized enzymes are coloured dark green in the image. First, dihydroxyacetone phosphate (or glycerone phosphate) from glycolysis is used by the cytosolic enzyme glycerol-3-phosphate dehydrogenase [NAD(+)] to synthesize sn-glycerol 3-phosphate. Second, the mitochondrial outer membrane enzyme glycerol-3-phosphate acyltransferase esterifies an acyl-group to the sn-1 position of sn-glycerol 3-phosphate to form 1-acyl-sn-glycerol 3-phosphate (lysophosphatidic acid or LPA). Third, the enzyme 1-acyl-sn-glycerol-3-phosphate acyltransferase converts LPA into phosphatidic acid (PA or 1,2-diacyl-sn-glycerol 3-phosphate) by esterifying an acyl-group to the sn-2 position of the glycerol backbone. PA is then transferred to the inner mitochondrial membrane to continue cardiolipin synthesis. Fourth, magnesium-dependent phosphatidate cytidylyltransferase catalyzes the conversion of PA into CDP-diacylglycerol. Fifth, CDP-diacylglycerol--glycerol-3-phosphate 3-phosphatidyltransferase synthesizes phosphatidylglycerophosphate (PGP). Sixth, phosphatidylglycerophosphatase and protein-tyrosine phosphatase dephosphorylates PGP to form phosphatidylglycerol (PG). Last, cardiolipin synthase catalyzes the synthesis of cardiolipin by transferring a phosphatidyl group from a second CDP-diacylglycerol to PG. It requires a divalent metal cation cofactor.

References
PMID 16678169, PMID 21173190, PMID 22409430, PMID 18238778, PMID 24549054, PMID 7772607, PMID 14702039, PMID 17974005